Steroid hormone biosynthesis in Klebsiella oxytoca
Subsystem of 571.706 (emmamglass/ProbioticsAndWomensHealth), a genome-scale metabolic model of Klebsiella oxytoca. It holds 9 reactions and 4 genes.
The model file names no subsystems; reactions are grouped by the subsystem or pathway that their identifiers have in BiGG, VMH, KEGG or MetaCyc, so a group may be only a fragment of its pathway.
Gene identifiers with a prefix, such as thu:AC731_018315, appear to be sequence matches in KEGG and can belong to other species.

1. 11-Deoxycortisol delta5-delat4-isomerase (rxn03317_c), EC 1.1.1.145, 5.3.3.1
   Cortodoxone + NADH + H+ <-> 17alpha,21-Dihydroxypregnenolone + NAD  (cytosol)
   Genes: thu:AC731_018315

2. 3Beta-Hydroxyandrost-5-En-17-One:Nad+ 3-Oxidoreductase/Delta5-Delta-4 Isomerase (rxn01337_c), EC 1.1.1.145, 5.3.3.1
   DHA + NAD <-> Androstenedione + NADH + H+  (cytosol)
   Genes: thu:AC731_018315

3. Testosterone delta5-delat4-isomerase (rxn01809_c), EC 1.1.1.145, 5.3.3.1
   Testosterone + NADH + H+ <-> Androstenediol + NAD  (cytosol)
   Genes: thu:AC731_018315

4. 16alpha-Hydroxyandrost-4-ene-3,17-dione delta5-delat4-isomerase (rxn03198_c), EC 1.1.1.145, 5.3.3.1
   4-Androsten-16alpha-ol-3,17-dione + NADH + H+ <-> 16alpha-Hydroxydehydroepiandrosterone + NAD  (cytosol)
   Genes: thu:AC731_018315

5. Pregnenolone:NAD+ 3-oxidoreductase (rxn01586_c), EC 1.1.1.145, 5.3.3.1
   Pregnenolone + NAD <-> Progesterone + NADH + H+  (cytosol)
   Genes: thu:AC731_018315

6. Cortisol delta5-delat4-isomerase (rxn02038_c), EC 1.1.1.145, 5.3.3.1
   Cortisol + NADH + H+ <-> 11beta,17alpha,21-Trihydroxypregnenolone + NAD  (cytosol)
   Genes: thu:AC731_018315

7. 21-Hydroxypregnenolone:NAD+ 3-oxidoreductase (rxn02905_c), EC 1.1.1.145, 5.3.3.1
   21-Hydroxypregnenolone + NAD <-> DOC + NADH + H+  (cytosol)
   Genes: thu:AC731_018315

8. 17alpha-Hydroxypregnenolone:NAD+ 3-oxidoreductase (rxn02385_c), EC 1.1.1.145, 5.3.3.1
   17alpha-Hydroxypregnenolone + NAD <-> 17alpha-Hydroxyprogesterone + NADH + H+  (cytosol)
   Genes: thu:AC731_018315

9. Estrone 3-sulfate sulfohydrolase (rxn02798_c), EC 3.1.6.1, 3.1.6.2
   Estrone 3-sulfate + H2O -> Estrone + Sulfate + H+  (cytosol)
   Genes: pcay:FRD00_07775 or vir:X953_15095 or bfa:Bfae_28180